One subsystem of bin_003 (David-Lee86/min-com-choc), a genome-scale metabolic model of an organism or community that the file does not name: 3 reactions and 2 genes.

1. acyl-[acyl-carrier-protein] synthetase  (n-C18:0)
   stearate + a soluble [acyl-carrier protein] + ATP => a stearoyl-[acp] + AMP + diphosphate  (cytosol)
   Genes: (bin_003_contig6_209983_211500_+) or (bin_003_contig6_209349_210023_+)

2. RXN-11707
   a stearoyl-[acp] + NAD(P)H + H+ => octadecanal + NAD(P)+ + a soluble [acyl-carrier protein]  (cytosol)

3. Octadecanal alkane-lyase
   octadecanal + dioxygen + 2 NADPH + H+ => heptadecane + formate + H2O + 2 NADP+  (cytosol)

Genes: bin_003_contig6_209983_211500_+, bin_003_contig6_209349_210023_+

Subsystem: heptadecane biosynthesis